# Biosynthesis of unsaturated fatty acids - Bordetella pertussis CS
KEGG pathway bpc01040
Organism: Bordetella pertussis CS (Prokaryotes > Bacteria > Betaproteobacteria > Bordetella)
Derived from the reference map by orthology, which does not show that the pathway is active here.
Class: Metabolism > Lipid metabolism

## Reactions
* Palmitoyl-CoA => Hexadecanoic acid. Palmitoyl-CoA + H2O <=> CoA + Hexadecanoic acid (R01274, EC 3.1.2.2, 3.1.2.-). Catalysed by acyl-CoA thioesterase I: tesA (BPTD_1711); acyl-CoA thioesterase: BPTD_2760.
* Stearoyl-CoA => Oleoyl-CoA. Stearoyl-CoA + 2 Ferrocytochrome b5 + Oxygen + 2 H+ <=> Oleoyl-CoA + 2 Ferricytochrome b5 + 2 H2O (R02222, EC 1.14.19.1). Catalysed by stearoyl-CoA desaturase (Delta-9 desaturase): BPTD_1736.
* Palmitoyl-CoA => Palmitoleoyl-CoA. Palmitoyl-CoA + 2 Ferrocytochrome b5 + Oxygen + 2 H+ <=> Palmitoleoyl-CoA + 2 Ferricytochrome b5 + 2 H2O (R12173, EC 1.14.19.1). Catalysed by stearoyl-CoA desaturase (Delta-9 desaturase): BPTD_1736.
